Organism: Mus musculus
Category: Metabolic

Description
A triglyceride (TG, triacylglycerol, TAG, or triacylglyceride) is an ester derived from glycerol and three fatty acids. Triglycerides are the main constituents of body fat in humans and other animals, as well as vegetable fat. They are also present in the blood to enable the bidirectional transference of adipose fat and blood glucose from the liver, and are a major component of human skin oils (Wikipedia). De novo biosynthesis of triglycerides is also known as the phosphatidic acid pathway, and it is mainly associated with the liver and adipose tissue. All membrane-localized enzymes are coloured dark green in the image. First, dihydroxyacetone phosphate (or glycerone phosphate) from glycolysis is used by the cytosolic enzyme glycerol-3-phosphate dehydrogenase [NAD(+)] to synthesize sn-glycerol 3-phosphate. Second, the mitochondrial outer membrane enzyme glycerol-3-phosphate acyltransferase esterifies an acyl-group to the sn-1 position of sn-glycerol 3-phosphate to form 1-acyl-sn-glycerol 3-phosphate (lysophosphatidic acid or LPA). The next three steps are localized to the endoplasmic reticulum membrane. The enzyme 1-acyl-sn-glycerol-3-phosphate acyltransferase converts LPA into phosphatidic acid (1,2-diacyl-sn-glycerol 3-phosphate) by esterifying an acyl-group to the sn-2 position of the glycerol backbone. Next, magnesium-dependent phosphatidate phosphatase catalyzes the conversion of phosphatidic acid into diacylglycerol. Last, the enzyme diacylglycerol O-acyltransferase synthesizes triacylglycerol from diacylglycerol and a fatty acyl-CoA.

Reactions
1. NADH + Dihydroxyacetone phosphate + Hydrogen Ion => NAD + Glycerol 3-phosphate; catalysed by Glycerol-3-phosphate dehydrogenase [NAD(+)], cytoplasmic (Gpd1)
2. Oleoyl-CoA + Glycerol 3-phosphate => Coenzyme A + LPA(18:1(9Z)/0:0); catalysed by Glycerol-3-phosphate acyltransferase 1, mitochondrial (Gpam)
3. Transport: LPA(18:1(9Z)/0:0) [Mitochondrial Outer Membrane] => LPA(18:1(9Z)/0:0) [Endoplasmic Reticulum Membrane]
4. LPA(18:1(9Z)/0:0) + alpha-Linolenoyl-CoA => Coenzyme A + PA(18:1(9Z)/18:3(9Z,12Z,15Z)); catalysed by 1-acyl-sn-glycerol-3-phosphate acyltransferase beta (Agpat2)
5. Water + PA(18:1(9Z)/18:3(9Z,12Z,15Z)) => DG(18:1(9Z)/18:3(9Z,12Z,15Z)/0:0) + Phosphate; catalysed by Phosphatidate phosphatase LPIN1 (Lpin1)
6. Osbondoyl-CoA + DG(18:1(9Z)/18:3(9Z,12Z,15Z)/0:0) => Coenzyme A + TG(18:1(9Z)/18:3(9Z,12Z,15Z)/22:5(4Z,7Z,10Z,13Z,16Z)); catalysed by Diacylglycerol O-acyltransferase 1 (Dgat1)

Linked pathways
Glycolysis via Dihydroxyacetone phosphate

Proteins
Diacylglycerol O-acyltransferase 1 (Dgat1, Q9Z2A7); Glycerol-3-phosphate acyltransferase 1, mitochondrial (Gpam, Q61586); Phosphatidate phosphatase LPIN1 (Lpin1, Q91ZP3); 1-acyl-sn-glycerol-3-phosphate acyltransferase beta (Agpat2, Q8K3K7); Glycerol-3-phosphate dehydrogenase [NAD(+)], cytoplasmic (Gpd1, P13707)

Metabolites
Coenzyme A; DG(18:1(9Z)/18:3(9Z,12Z,15Z)/0:0); Dihydroxyacetone phosphate; Glycerol 3-phosphate; Hydrogen Ion; LPA(18:1(9Z)/0:0); NAD; NADH; Oleoyl-CoA; Osbondoyl-CoA; PA(18:1(9Z)/18:3(9Z,12Z,15Z)); Phosphate; TG(18:1(9Z)/18:3(9Z,12Z,15Z)/22:5(4Z,7Z,10Z,13Z,16Z)); Water; alpha-Linolenoyl-CoA

Pathway: De Novo Triacylglycerol Biosynthesis TG(18:1(9Z)/18:3(9Z,12Z,15Z)/22:5(4Z,7Z,10Z,13Z,16Z)) (SMP0066450, PW067460)